Thiamine metabolism - Methanococcus maripaludis S2
KEGG pathway mmp00730
Organism: Methanococcus maripaludis S2 (Prokaryotes > Archaea > Methanobacteriota > Methanococcus)
Derived from the reference map by orthology, which does not show that the pathway is active here.
Class: Metabolism > Metabolism of cofactors and vitamins

[Thiamine biosynthesis, archaea, AIR (+ NAD+) => TMP/TPP (module M00896, complete in this genome)]
(1) Glycine + NAD+ => ADP-5-ethyl-4-methylthiazole-2-carboxylate. NAD+ + Glycine + Hydrogen sulfide <=> Nicotinamide + ADP-5-ethyl-4-methylthiazole-2-carboxylate + 3 H2O (R12026, EC 2.4.2.59). Catalysed by sulfide-dependent adenosine diphosphate thiazole synthase: MMP1352.
(2) ADP-5-ethyl-4-methylthiazole-2-carboxylate => 2-(2-Carboxy-4-methylthiazol-5-yl)ethyl phosphate. Reaction R10711. No gene is listed for this step.
(3) New starting compound: Aminoimidazole ribotide => 4-Amino-2-methyl-5-(phosphooxymethyl)pyrimidine. Aminoimidazole ribotide + S-Adenosyl-L-methionine <=> 4-Amino-2-methyl-5-(phosphooxymethyl)pyrimidine + 5'-Deoxyadenosine + L-Methionine + Formate + CO (R03472, EC 4.1.99.17). Catalysed by phosphomethylpyrimidine synthase: thiC (MMP0187).
(4) 4-Amino-2-methyl-5-(phosphooxymethyl)pyrimidine => 4-Amino-5-hydroxymethyl-2-methylpyrimidine diphosphate. ATP + 4-Amino-2-methyl-5-(phosphooxymethyl)pyrimidine <=> ADP + 4-Amino-5-hydroxymethyl-2-methylpyrimidine diphosphate (R04509, EC 2.7.4.7). Catalysed by hydroxymethylpyrimidine kinase / phosphomethylpyrimidine kinase / thiamine-phosphate diphosphorylase: MMP1639.
(5) 4-Amino-5-hydroxymethyl-2-methylpyrimidine diphosphate + 2-(2-Carboxy-4-methylthiazol-5-yl)ethyl phosphate => Thiamin monophosphate. 4-Amino-5-hydroxymethyl-2-methylpyrimidine diphosphate + 2-(2-Carboxy-4-methylthiazol-5-yl)ethyl phosphate <=> Thiamin monophosphate + Diphosphate + CO2 (R10712, EC 2.5.1.3). Catalysed by thiamine-phosphate pyrophosphorylase: thiE (MMP1139); hydroxymethylpyrimidine kinase / phosphomethylpyrimidine kinase / thiamine-phosphate diphosphorylase: MMP1639.
(6) Thiamin monophosphate => Thiamin diphosphate. ATP + Thiamin monophosphate <=> ADP + Thiamin diphosphate (R00617, EC 2.7.4.16). Catalysed by thiamine-monophosphate kinase: MMP1124.

[Thiamine salvage pathway, HMP/HET => TMP (module M00899, complete in this genome)]
(1) 5-(2-Hydroxyethyl)-4-methylthiazole => 4-Methyl-5-(2-phosphooxyethyl)thiazole. ATP + 5-(2-Hydroxyethyl)-4-methylthiazole <=> ADP + 4-Methyl-5-(2-phosphooxyethyl)thiazole (R04448, EC 2.7.1.50). Catalysed by hydroxyethylthiazole kinase: thiM (MMP1138).
(2) New starting compound: 4-Amino-5-hydroxymethyl-2-methylpyrimidine => 4-Amino-2-methyl-5-(phosphooxymethyl)pyrimidine. ATP + 4-Amino-5-hydroxymethyl-2-methylpyrimidine <=> ADP + 4-Amino-2-methyl-5-(phosphooxymethyl)pyrimidine (R03471, EC 2.7.1.49). Catalysed by hydroxymethylpyrimidine kinase / phosphomethylpyrimidine kinase / thiamine-phosphate diphosphorylase: MMP1639.
(3) 4-Amino-2-methyl-5-(phosphooxymethyl)pyrimidine => 4-Amino-5-hydroxymethyl-2-methylpyrimidine diphosphate. Reaction R04509 (MMP1639), as in step 4 of module M00896.
(4) 4-Amino-5-hydroxymethyl-2-methylpyrimidine diphosphate + 4-Methyl-5-(2-phosphooxyethyl)thiazole => Thiamin monophosphate. 4-Amino-5-hydroxymethyl-2-methylpyrimidine diphosphate + 4-Methyl-5-(2-phosphooxyethyl)thiazole <=> Diphosphate + Thiamin monophosphate (R03223, EC 2.5.1.3). Catalysed by thiamine-phosphate pyrophosphorylase: thiE; hydroxymethylpyrimidine kinase / phosphomethylpyrimidine kinase / thiamine-phosphate diphosphorylase: MMP1639.

[Further reactions]
* Adenylyl-[sulfur-carrier protein] => Thiocarboxy-[sulfur-carrier protein]. [Enzyme]-S-sulfanylcysteine + Adenylyl-[sulfur-carrier protein] + Reduced acceptor <=> AMP + Thiocarboxy-[sulfur-carrier protein] + [Enzyme]-cysteine + Acceptor (R07461, EC 2.8.1.4). Catalysed by tRNA uracil 4-sulfurtransferase: MMP1354.
* Thiamin diphosphate => Thiamin triphosphate. Thiamin diphosphate + ADP <=> Thiamin triphosphate + AMP (R11319, EC 2.7.4.3). Catalysed by adenylate kinase: adkA (MMP1031).

[Modules complete in this genome]
* Thiamine biosynthesis, archaea, AIR (+ NAD+) => TMP/TPP (M00896)
* Thiamine salvage pathway, HMP/HET => TMP (M00899)
